ubiquinol-8 biosynthesis (eukaryotic) in Dialister invisus
Subsystem of 218538.0 (lanl/friendlyNets), a genome-scale metabolic model of Dialister invisus. It holds 3 reactions.
The model file names no subsystems; reactions are grouped by the subsystem or pathway that their identifiers have in BiGG, VMH, KEGG or MetaCyc, so a group may be only a fragment of its pathway.

- NADPH + O2 + H+ + 3-Octaprenyl-4-hydroxybenzoate → 3,4-dihydroxy-5-all-trans-octaprenylbenzoate + H2O + NADP in the cytosol. RXN-9277 (EC 1.14.13.-), no gene assigned.
- S-Adenosyl-L-methionine + 3,4-dihydroxy-5-all-trans-octaprenylbenzoate → S-Adenosyl-homocysteine + H+ + 3-(3,7,11,15,19,23-octamethyltetracosa-2,6,10,14,18,22-hexaenyl) -4-hydroxy-5-methoxy-benzoic acid in the cytosol. 3-octaprenyl-4,5-dihydroxybenzoate methyltransferase (EC 2.1.1.114), no gene assigned.
- 3-(3,7,11,15,19,23-octamethyltetracosa-2,6,10,14,18,22-hexaenyl) -4-hydroxy-5-methoxy-benzoic acid + H+ → CO2 + 2-Octaprenyl-6-methoxyphenol in the cytosol. RXN-9283 (EC 4.1.1.-), no gene assigned.